Acinetobacter sp. ADP1 SEED model (ModelSEED/ProjectNotebooks): genome-scale metabolic model of Acinetobacter baylyi ADP1
File Acinetobacter sp. ADP1.xml in the GitHub repository ModelSEED/ProjectNotebooks.

The model has 1458 reactions, 1247 metabolites and 790 genes. Metabolites by compartment: cytosol 986, extracellular 261.

Subsystems (reactions, genes):
- Reactions with no subsystem: 825, 420
- Exchange and demand reactions: 131, 0
- Fatty Acid Biosynthesis FASII: 32, 12
- Purine conversions: 24, 13
- Folate Biosynthesis: 22, 14
- pyrimidine conversions: 21, 10
- Methionine Biosynthesis: 17, 17
- TCA Cycle: 15, 20
- Branched-Chain Amino Acid Biosynthesis: 14, 11
- KDO2-Lipid A biosynthesis: 14, 13
- De Novo Purine Biosynthesis: 12, 12
- Heme and Siroheme Biosynthesis: 12, 9
- NAD and NADP cofactor biosynthesis global: 11, 10
- Coenzyme A Biosynthesis: 10, 8
- Arginine Biosynthesis: 9, 9
- Mevalonate Branch of Isoprenoid Biosynthesis: 9, 7
- Glutamine, Glutamate, Aspartate and Asparagine Biosynthesis: 9, 16
- Tryptophan synthesis: 9, 8
- Riboflavin, FMN and FAD metabolism: 8, 7
- Histidine Biosynthesis: 8, 8
- n-Phenylalkanoic acid degradation: 8, 13
- Thiamin biosynthesis: 8, 7
- Lysine Biosynthesis DAP Pathway: 8, 8
- Ubiquinone Biosynthesis: 7, 9
- Common Pathway For Synthesis of Aromatic Compounds (DAHP synthase to chorismate): 7, 10
- Pyridoxin (Vitamin B6) Biosynthesis: 7, 6
- Arginine and Ornithine Degradation: 6, 6
- Isoleucine degradation: 6, 23
- Glycolysis and Gluconeogenesis: 6, 6
- Methylcitrate cycle: 6, 6
- Glycerol and Glycerol-3-phosphate Uptake and Utilization: 6, 4
- Formaldehyde assimilation: Ribulose monophosphate pathway: 6, 5
- Proline Synthesis: 5, 5
- Valine degradation: 5, 12
- Glycolate, glyoxylate interconversions: 5, 3
- Catechol branch of beta-ketoadipate pathway: 5, 10
- Pentose phosphate pathway: 4, 3
- Protocatechuate branch of beta-ketoadipate pathway: 4, 9
- Sialic Acid Metabolism: 4, 3
- D-galactarate, D-glucarate and D-glycerate catabolism: 4, 4
- dTDP-rhamnose synthesis: 4, 4
- Polyamine Metabolism: 4, 4
- Biotin biosynthesis: 4, 4
- Inorganic Sulfur Assimilation: 4, 6
- Threonine and Homoserine Biosynthesis: 4, 4
- Pyruvate metabolism I: anaplerotic reactions, PEP: 4, 4
- MLST: 4, 3
- Fermentations: Mixed acid: 3, 6
- Acetyl-CoA fermentation to Butyrate: 3, 5
- Butanol Biosynthesis: 3, 15
- Pyruvate metabolism II: acetyl-CoA, acetogenesis from pyruvate: 3, 7
- Inositol catabolism: 3, 2
- Isoprenoid Biosynthesis: 3, 2
- Serine Biosynthesis: 3, 7
- Benzoate degradation: 3, 3
- Proline, 4-hydroxyproline uptake and utilization: 3, 1
- Coenzyme B12 biosynthesis: 3, 1
- Glycerolipid and Glycerophospholipid Metabolism in Bacteria: 3, 9
- Acetoin, butanediol metabolism: 2, 2
- Lysine degradation: 2, 3
- D-gluconate and ketogluconates metabolism: 2, 2
- Mannose Metabolism: 2, 3
- Pterin biosynthesis: 2, 1
- Methylglyoxal Metabolism: 2, 2
- Protection from Reactive Oxygen Species: 2, 3
- Phenylalanine and Tyrosine Branches from Chorismate: 2, 1
- Leucine Degradation and HMG-CoA Metabolism: 2, 2
- Trehalose Biosynthesis: 2, 2
- Glyoxylate bypass: 2, 2
- Respiratory dehydrogenases 1: 2, 2
- Histidine Degradation: 2, 2
- Choline and Betaine Uptake and Betaine Biosynthesis: 2, 2
- Siderophore enterobactin biosynthesis and ferric enterbactin transport: 2, 3
- Alanine biosynthesis: 2, 3
- Quinate degradation: 2, 2
- D-ribose utilization: 2, 3
- Carotenoids: 2, 1
- One-carbon metabolism by tetrahydropterines: 2, 3
- Glutathione synthesis: 2, 2
- CMP-N-acetylneuraminate Biosynthesis: 1, 1
- Methicillin resistance in Staphylococci: 1, 1
- Fructose utilization: 1, 1
- Protein Acetylation and Deacetylation in Bacteria: 1, 1
- Di-Inositol-Phosphate biosynthesis: 1, 1
- Calvin-Benson cycle: 1, 1
- Menaquinone and Phylloquinone Biosynthesis: 1, 2
- Lipid A-Ara4N pathway ( Polymyxin resistance ): 1, 2
- Glu-tRNA(Gln) transamidation: 1, 1
- Chorismate Synthesis: 1, 1
- Pyruvate Alanine Serine Interconversions: 1, 1
- tRNA modification Archaea Henri: 1, 2
- Teichoic and lipoteichoic acids biosynthesis: 1, 3
- Nudix proteins (nucleoside triphosphate hydrolases): 1, 2
- Threonine anaerobic catabolism gene cluster: 1, 1
- N-linked Glycosylation in Bacteria: 1, 2
- Cobalamin synthesis: 1, 1
- Sucrose Metabolism: 1, 1
- Phenylalanine synthesis: 1, 1
- Glycine cleavage system: 1, 2
- Serine-glyoxylate cycle: 1, 2
- Propanediol utilization: 1, 1
- tRNA processing: 1, 9
- Deoxyribose and Deoxynucleoside Catabolism: 1, 2
- Urea decomposition: 1, 3
- Glyoxylate Synthesis: 1, 1

Biomass reaction Biomass: 40 H2O + 40 ATP + 3.68433e-06 NAD + 3.29153e-06 NADP + 3.19244e-06 CoA + 1.38581e-05 PPi + 3.11497e-06 FAD + 9.91473e-06 Pyridoxal phosphate + 6.11284e-06 S-Adenosyl-L-methionine + 7.0492e-06 AMP + 3.97235e-06 Heme + 4.43459e-05 Mn2+ + 5.53067e-06 GDP + 3.75235e-05 Zn2+ + 4.69043e-06 GTP + 7.97067e-06 GSH + 7.57461e-06 CMP + 2.54065e-05 Sulfate + 5.0813e-06 CTP + 5.76602e-06 TPP + 3.87147e-05 Cu2+ + 6.09756e-05 Ca2+ + 5.5057e-06 Tetrahydrofolate + 6.08236e-06 CDP + 6.96864e-05 Cl- + 2.71003e-05 Putrescine + 6.73764e-06 GMP + 4.13394e-05 Co2+ + 5.1784e-06 10-Formyltetrahydrofolate + 6.25391e-05 K+ + 6.48677e-06 Riboflavin + 0.000101626 Mg + 1.64799e-05 Spermidine + 5.33703e-06 5-Methyltetrahydrofolate + 2.68615e-06 Siroheme + 6.76407e-05 Bactoprenyl diphosphate + 4.3554e-05 Fe2+ + 4.3554e-05 fe3 + 0.025 DNA + 0.05 mRNA + 0.5 Protein + 6.832e-06 ACP + 1.49844e-05 core oligosaccharide lipid A + 1.67336e-05 phosphatidylethanolamine dioctadecanoyl + 1.60875e-05 Phosphatidylglycerol dioctadecanoyl + 3.35954e-06 Ubiquinone-8 + 3.15338e-05 Peptidoglycan polymer (n subunits) + 1.73853e-05 Diisoheptadecanoylphosphatidylethanolamine + 1.73853e-05 Dianteisoheptadecanoylphosphatidylethanolamine + 1.66889e-05 Diisoheptadecanoylphosphatidylglycerol + 1.66889e-05 Dianteisoheptadecanoylphosphatidylglycerol => 40 ADP + 40 Phosphate + 40 H+ + Biomass + 6.832e-06 apo-ACP + 3.15338e-05 Peptidoglycan polymer (n-1 subunits)